Pathway: Biosynthesis of nucleotide sugars - Lactobacillus delbrueckii subsp. bulgaricus 2038
KEGG pathway ldl01250
Organism: Lactobacillus delbrueckii subsp. bulgaricus 2038 (Prokaryotes > Bacteria > Bacilli > Lactobacillus)
The steps and any description are KEGG's general ones. This genome's genes are matched to them by orthology.
Class: Pathway map

UDP-MurNAc biosynthesis, Fru-6P => UDP-MurNAc (module M00995, complete in this genome)
1) D-Fructose 6-phosphate => D-Glucosamine 6-phosphate. L-Glutamine + D-Fructose 6-phosphate <=> L-Glutamate + D-Glucosamine 6-phosphate (R00768, EC 2.6.1.16). Catalysed by glutamine---fructose-6-phosphate transaminase (isomerizing): LBU_0408.
2) D-Glucosamine 6-phosphate => alpha-D-Glucosamine 1-phosphate. alpha-D-Glucosamine 1-phosphate <=> D-Glucosamine 6-phosphate (R02060, EC 5.4.2.10). Catalysed by phosphoglucosamine mutase: LBU_0550.
3) alpha-D-Glucosamine 1-phosphate => N-Acetyl-alpha-D-glucosamine 1-phosphate. Acetyl-CoA + alpha-D-Glucosamine 1-phosphate <=> CoA + N-Acetyl-alpha-D-glucosamine 1-phosphate (R05332, EC 2.3.1.157). Catalysed by bifunctional UDP-N-acetylglucosamine pyrophosphorylase / glucosamine-1-phosphate N-acetyltransferase: LBU_0278.
4) N-Acetyl-alpha-D-glucosamine 1-phosphate => UDP-N-acetyl-alpha-D-glucosamine. UTP + N-Acetyl-alpha-D-glucosamine 1-phosphate <=> Diphosphate + UDP-N-acetyl-alpha-D-glucosamine (R00416, EC 2.7.7.23). Catalysed by bifunctional UDP-N-acetylglucosamine pyrophosphorylase / glucosamine-1-phosphate N-acetyltransferase: LBU_0278.
5) UDP-N-acetyl-alpha-D-glucosamine => UDP-N-acetyl-3-(1-carboxyvinyl)-D-glucosamine. Phosphoenolpyruvate + UDP-N-acetyl-alpha-D-glucosamine <=> UDP-N-acetyl-3-(1-carboxyvinyl)-D-glucosamine + Orthophosphate (R00660, EC 2.5.1.7). Catalysed by UDP-N-acetylglucosamine 1-carboxyvinyltransferase: LBU_0285.
6) UDP-N-acetyl-3-(1-carboxyvinyl)-D-glucosamine => UDP-N-acetylmuramate. UDP-N-acetylmuramate + NAD+ <=> UDP-N-acetyl-3-(1-carboxyvinyl)-D-glucosamine + NADH + H+ (R03191, EC 1.3.1.98). Catalysed by UDP-N-acetylmuramate dehydrogenase: LBU_0543. Alternatively: UDP-N-acetylmuramate + NADP+ <=> UDP-N-acetyl-3-(1-carboxyvinyl)-D-glucosamine + NADPH + H+ (R03192, EC 1.3.1.98). Catalysed by UDP-N-acetylmuramate dehydrogenase: LBU_0543.

UDP-Glc biosynthesis, Glc => UDP-Glc (module M00549, complete in this genome)
1) alpha-D-Glucose => alpha-D-Glucose 6-phosphate. ATP + alpha-D-Glucose <=> ADP + alpha-D-Glucose 6-phosphate (R01786, EC 2.7.1.2). Catalysed by glucokinase: LBU_0083.
2) alpha-D-Glucose 6-phosphate => D-Glucose 1-phosphate. D-Glucose 1-phosphate <=> alpha-D-Glucose 6-phosphate (R00959, EC 5.4.2.2). Catalysed by phosphoglucomutase: LBU_1503.
3) D-Glucose 1-phosphate => UDP-glucose. UTP + D-Glucose 1-phosphate <=> Diphosphate + UDP-glucose (R00289, EC 2.7.7.9). Catalysed by UTP--glucose-1-phosphate uridylyltransferase: LBU_0466.

UDP-Galf biosynthesis, UDP-Glc => UDP-Galf (module M01004, complete in this genome)
1) UDP-glucose <=> UDP-alpha-D-galactose (R00291, EC 5.1.3.2). Catalysed by UDP-glucose 4-epimerase: LBU_1515.
2) UDP-alpha-D-galactose <=> UDP-alpha-D-galactofuranose (R00505, EC 5.4.99.9). Catalysed by UDP-galactopyranose mutase: LBU_1593.

dTDP-L-Rha biosynthesis, Glc-1P => dTDP-L-Rha (module M00793, partly present)
1) D-Glucose 1-phosphate => dTDP-glucose. dTTP + D-Glucose 1-phosphate <=> Diphosphate + dTDP-glucose (R02328, EC 2.7.7.24). Catalysed by glucose-1-phosphate thymidylyltransferase: LBU_1446.
2) dTDP-glucose => dTDP-4-oxo-6-deoxy-D-glucose. dTDP-glucose <=> dTDP-4-oxo-6-deoxy-D-glucose + H2O (R06513, EC 4.2.1.46). Catalysed by dTDP-glucose 4,6-dehydratase: LBU_1614.
3) dTDP-4-oxo-6-deoxy-D-glucose => dTDP-4-dehydro-beta-L-rhamnose. Reaction R06514. No gene is listed for this step.
4) dTDP-4-dehydro-beta-L-rhamnose => dTDP-L-rhamnose. Reaction R02777. No gene is listed for this step.

Further reactions
D-Fructose 6-phosphate <=> D-Mannose 6-phosphate. D-Mannose 6-phosphate <=> D-Fructose 6-phosphate (R00772, EC 5.3.1.8). Catalysed by mannose-6-phosphate isomerase: LBU_0034.
UDP-N-acetyl-alpha-D-glucosamine <=> UDP-N-acetyl-D-mannosamine (R00420, EC 5.1.3.14). Catalysed by UDP-N-acetylglucosamine 2-epimerase (non-hydrolysing): LBU_0461.
alpha-D-Glucose 6-phosphate <=> D-Fructose 6-phosphate (R13199, EC 5.3.1.9). Catalysed by glucose-6-phosphate isomerase: LBU_0587.
UDP-L-arabinose <=> UDP-L-arabinofuranose (R09009, EC 5.4.99.9). Catalysed by UDP-galactopyranose mutase: LBU_1593.

Modules complete in this genome
UDP-Glc biosynthesis, Glc => UDP-Glc (M00549)
UDP-GlcNAc biosynthesis, prokaryotes, Fru-6P => UDP-GlcNAc (M00909)
UDP-MurNAc biosynthesis, Fru-6P => UDP-MurNAc (M00995)
UDP-Galf biosynthesis, UDP-Glc => UDP-Galf (M01004)
